Butanoate metabolism in Aeromonas hydrophila 14
Subsystem of AGORA2 Aeromonas hydrophila 14, a genome-scale metabolic model of Aeromonas hydrophila 14, version 2.01. It holds 10 reactions and 16 genes.

1. (S)-3-Hydroxybutanoyl-coa[c] 3-epimerase (3HBCOAE), EC 5.1.2.3
   (S)-3-hydroxybutanoyl-CoA(4-) ⇌ (R)-3-hydroxybutanoyl-CoA(4-)  (cytosol)
   Genes: (IC34_RS10265 or IC34_RS13290) or (IC34_RS10265 or IC34_RS13290)

2. acetolactate decarboxylase (ACLDC), EC 4.1.1.5
   (S)-2-Acetolactate + H+ → (R)-Acetoin + CO2  (cytosol)
   Genes: WP_017764086.1 or IC34_RS07250

3. acetoin dehydrogenase complex (ACTNDH), EC 2.3.1.190
   (R)-Acetoin + CoA + NAD+ ⇌ Acetaldehyde + Acetyl-CoA + H+ + NADH  (cytosol)

4. acyl-CoA dehydrogenase (hexanoyl-CoA) (ACOAD2), EC 1.3.8.1
   H+ + trans-Hex-2-enoyl-CoA + NADH ⇌ Hexanoyl-CoA (n-C6:0CoA) + NAD+  (cytosol)
   Genes: IC34_RS15675 or IC34_RS00375

5. (R)-3-Hydroxybutanoate:NAD+ oxidoreductase (BDH), EC 1.1.1.30
   (R)-3-hydroxybutyrate + NAD+ ⇌ Acetoacetate + H+ + NADH  (cytosol)
   Genes: IC34_RS11630 or IC34_RS15570

6. glutaryl-CoA dehydrogenase (GLUTCOADH2), EC 1.3.8.6
   FAD + glutaryl-CoA(5-) + H+ → crotonoyl-CoA(4-) + CO2 + FADH2  (cytosol)
   Genes: IC34_RS06650

7. acyl-CoA dehydrogenase (butanoyl-CoA) (ACOAD1), EC 1.3.8.1
   crotonoyl-CoA(4-) + H+ + NADH ⇌ Butanoyl-CoA + NAD+  (cytosol)
   Genes: IC34_RS15675 or IC34_RS00375

8. acyl-CoA dehydrogenase (butanoyl-CoA) (ACOAD1fi)
   Butanoyl-CoA + FAD → crotonoyl-CoA(4-) + FADH2  (cytosol)
   Genes: WP_017764327.1 or IC34_RS20225 or WP_017765745.1

9. Hydroxymethylglutaryl-CoA lyase (HMGL), EC 4.1.3.4
   Hydroxymethylglutaryl-CoA → Acetoacetate + Acetyl-CoA  (cytosol)
   Genes: IC34_RS20205 or WP_005301490.1

10. succinate-semialdehyde dehydrogenase (NAD), reversible (SSALxr), EC 1.2.1.16, 1.2.1.24
   H2O + NAD+ + Succinic semialdehyde ⇌ 2 H+ + NADH + Succinate  (cytosol)
   Genes: WP_017766220.1 or WP_017764328.1

Genes: IC34_RS10265, IC34_RS13290, WP_017764086.1, IC34_RS07250, IC34_RS15675, IC34_RS00375, WP_017764327.1, IC34_RS20225, WP_017765745.1, IC34_RS11630, IC34_RS15570, IC34_RS06650, IC34_RS20205, WP_005301490.1, WP_017766220.1, WP_017764328.1